One subsystem of KBase model GCF_000006745.1, a genome-scale metabolic model of Vibrio cholerae O1 biovar El Tor str. N16961: 13 reactions and 17 genes.
The model file names no subsystems; reactions are grouped by the subsystem or pathway that their identifiers have in BiGG, VMH, KEGG or MetaCyc, so a group may be only a fragment of its pathway.

1. Nicotinamide ribonucleotide phosphohydrolase, EC 3.1.3.5
   H2O + Nicotinamide ribonucleotide → Phosphate + N-Ribosylnicotinamide  (cytosol)
   Genes: VC2416 and VCA0545 and VC2174

2. N-Ribosylnicotinamide:orthophosphate ribosyltransferase, EC 2.4.2.1
   Phosphate + N-Ribosylnicotinamide ⇌ H+ + Nicotinamide + Ribose 1-phosphate  (cytosol)
   Genes: (VC2347 and VCA0053) or VCA0134

3. Nicotinamide amidohydrolase, EC 3.5.1.19, 3.5.1.4
   H2O + Nicotinamide → NH3 + Niacin  (cytosol)
   Genes: VCA0712

4. Nicotinate D-ribonucleoside:orthophosphate ribosyltransferase, EC 2.4.2.1
   Phosphate + Nicotinate D-ribonucleoside ⇌ H+ + Niacin + Ribose 1-phosphate  (cytosol)
   Genes: VC2347 and VCA0053

5. Nicotinate D-ribonucleotide:diphosphate phosphoribosyltransferase, EC 2.4.2.11
   PPi + Nicotinate ribonucleotide ⇌ PRPP + Niacin  (cytosol)
   Genes: VCA0098

6. Nicotinate-nucleotide:pyrophosphate phosphoribosyltransferase (carboxylating), EC 2.4.2.19
   H+ + PRPP + Quinolinate → CO2 + PPi + Nicotinate ribonucleotide  (cytosol)
   Genes: VC2422

7. Nicotinate D-ribonucleotide phosphohydrolase, EC 3.1.3.5
   H2O + Nicotinate ribonucleotide → Phosphate + Nicotinate D-ribonucleoside  (cytosol)
   Genes: VC2416 and VCA0545 and VC2174

8. ATP:nicotinamide-nucleotide adenylyltransferase, EC 2.7.7.1, 2.7.7.18
   ATP + Nicotinate ribonucleotide ⇌ PPi + Deamido-NAD  (cytosol)
   Genes: VCA0208

9. deamido-NAD+:ammonia ligase (AMP-forming), EC 6.3.1.5, 6.3.5.1
   ATP + NH3 + Deamido-NAD → NAD + PPi + AMP + 2 H+  (cytosol)
   Genes: VCA0207

10. NADPH:NAD+ oxidoreductase (B-specific), EC 1.6.1.1, 1.6.1.2, 1.6.1.3
   NAD + NADPH ⇌ NADH + NADP  (cytosol)
   Genes: VC0151 or VCA0563 or VCA0564

11. ATP:NAD+ 2'-phosphotransferase, EC 2.7.1.23
   ATP + NAD ⇌ NADP + ADP + H+  (cytosol)
   Genes: VC0853

12. L-aspartate:oxygen oxidoreductase, EC 1.4.3.16
   O2 + L-Aspartate → H2O2 + H+ + Iminoaspartate  (cytosol)
   Genes: VC2469

13. glycerone phosphate:iminosuccinate alkyltransferase (cyclizing), EC 2.5.1.72
   Glycerone-phosphate + Iminoaspartate → 2 H2O + Phosphate + Quinolinate  (cytosol)
   Genes: VC1833

Subsystem: Nicotinate and nicotinamide metabolism